TRUNC_100 (petemeng/metagenomics-best-practices): THIAZOLE-SYN-GS1
Organism: an organism or community that the file does not name
5 reactions and 7 genes.

1. 1-Deoxy-D-xylulose-5-phosphate pyruvate-lyase (carboxylating) (rxn03909_c0), EC 2.2.1.7
   Pyruvate + H+ + Glyceraldehyde3-phosphate → CO2 + 1-deoxy-D-xylulose5-phosphate  (cytosol)
   Genes: TRUNC_100__k141_40894_17

2. thiazole synthase (rxn27289_c0), EC 2.8.1.10
   1-deoxy-D-xylulose5-phosphate + Iminoglycine + C-terminal Gly-NH-CH(2)-C(O)SH residue → 2 H2O + C-terminal Gly-Gly residue + (2R,5Z)-4-methyl-5-[2-(phosphonatooxy)ethylidene]-2,5-dihydro-1,3-thiazole-2-carboxylate  (cytosol)
   Genes: TRUNC_100__k141_8894_5

3. ATP:[ThiS] adenylyltransferase (rxn25839_c0), EC 2.7.7.73
   ATP + C-terminal Gly-Gly residue → PPi + Adenylated-ThiS-Proteins  (cytosol)
   Genes: TRUNC_100__k141_3299_15 or TRUNC_100__k141_33461_23

4. RXN-9788 (rxn25838_c0), EC 2.8.1.7
   2 Reducedferredoxin + a ThiI persulfide + Adenylated-ThiS-Proteins → AMP + 2 Oxidizedferredoxin + a [ThiI sulfur-carrier protein]-L-cysteine + C-terminal Gly-NH-CH(2)-C(O)SH residue  (cytosol)
   Genes: TRUNC_100__k141_21507_137 or TRUNC_100__k141_50134_76 or TRUNC_100__k141_56149_10

5. RXN-9787 (rxn25837_c0), EC 2.8.1.7
   L-Cysteine + a [ThiI sulfur-carrier protein]-L-cysteine → L-Alanine + a ThiI persulfide  (cytosol)
   Genes: TRUNC_100__k141_21507_137 or TRUNC_100__k141_50134_76 or TRUNC_100__k141_56149_10

Genes: TRUNC_100__k141_40894_17, TRUNC_100__k141_21507_137, TRUNC_100__k141_50134_76, TRUNC_100__k141_56149_10, TRUNC_100__k141_3299_15, TRUNC_100__k141_33461_23, TRUNC_100__k141_8894_5